Putative Transporters in an organism or community that the file does not name
Subsystem of D2R05 (sirno/niche_expansion_data), a genome-scale metabolic model of an organism or community that the file does not name. It holds 3 reactions and 1 gene.
The model file names no subsystems; reactions are grouped by the subsystem or pathway that their identifiers have in BiGG, VMH, KEGG or MetaCyc, so a group may be only a fragment of its pathway.

- Cyanate [extracellular space] + H+ [extracellular space] → Cyanate [cytosol] + H+ [cytosol]. Cyanate transport via proton symport, no gene assigned.
- 4-Aminobutanoate [cytosol] + L-Glutamate [extracellular space] ⇌ L-Glutamate [cytosol] + 4-Aminobutanoate [extracellular space]. 4-aminobutyrate/glutamate antiport, no gene assigned.
- H+ [extracellular space] + Phenylpropanoate [extracellular space] ⇌ H+ [cytosol] + Phenylpropanoate [cytosol]. 3-phenylpropionate transport via proton symport, reversible, encoded by SEED_fig_6666666_289148_peg_3378.